Mannan Metabolism in an organism or community that the file does not name
Subsystem of SRR9219925.asm1 (Gibbons-Lab/2021_microbiome_course_data), a genome-scale metabolic model of an organism or community that the file does not name. It holds 7 reactions and 1 gene.
The model file names no subsystems; reactions are grouped by the subsystem or pathway that their identifiers have in BiGG, VMH, KEGG or MetaCyc, so a group may be only a fragment of its pathway.

1. Hydrolysis of galactomannan (GALMAN4)
   Galactomannan(n=4 repeat units mannose, alpha-1,4 man) + 3 H2O → D-Galactose + 3 D-Mannose  (cytosol)
   Genes: k141_777_4

2. Hydrolysis of galactomannan (GALMAN6)
   Galactomannan(n=6 repeat units mannose, alpha-1,4 man) + 5 H2O → 2 D-Galactose + 4 D-Mannose  (cytosol)
   Genes: k141_777_4

3. Hydrolysis of glucomannan (GLCMAN4)
   Glucomannan (n=4 repeat units, glc beta-1,4 man) + 3 H2O → D-Glucose + 3 D-Mannose  (cytosol)
   Genes: k141_777_4

4. Hydrolysis of glucomannan (GLCMAN6)
   Glucomannan (n=6 repeat units, glc beta-1,4 man) + 5 H2O → 2 D-Glucose + 4 D-Mannose  (cytosol)
   Genes: k141_777_4

5. Mannase (MANA3)
   H2O + Mannotetraose → D-Mannose + Mannotriose (beta-1,4)  (cytosol)
   Genes: k141_777_4

6. Mannase (MANA2)
   H2O + Mannotriose (beta-1,4) → D-Mannose + Mannobiose (beta-1,4)  (cytosol)
   Genes: k141_777_4

7. Mannase (MANA1)
   H2O + Mannobiose (beta-1,4) → 2 D-Mannose  (cytosol)
   Genes: k141_777_4